Tyrosine, Tryptophan, and Phenylalanine Metabolism in an organism or community that the file does not name
Subsystem of L_plantarum (behzadk/ParaGEM), a genome-scale metabolic model of an organism or community that the file does not name. It holds 20 reactions and 21 genes.
The model file names no subsystems; reactions are grouped by the subsystem or pathway that their identifiers have in BiGG, VMH, KEGG or MetaCyc, so a group may be only a fragment of its pathway.

1. 3-deoxy-D-arabino-heptulosonate 7-phosphate synthetase, EC 2.5.1.54
   D-Erythrose 4-phosphate + H2O + Phosphoenolpyruvate → 2-Dehydro-3-deoxy-D-arabino-heptonate 7-phosphate + Phosphate  (cytosol)
   Genes: CCC78490_1

2. 3-dehydroquinate synthase, EC 4.2.3.4
   2-Dehydro-3-deoxy-D-arabino-heptonate 7-phosphate → 3-Dehydroquinate + Phosphate  (cytosol)
   Genes: CCC78491_1

3. 3-dehydroquinate dehydratase, irreversible, EC 4.2.1.10
   3-Dehydroquinate → 3-Dehydroshikimate + H2O  (cytosol)
   Genes: CCC80461_1

4. Shikimate dehydrogenase, EC 1.1.1.282
   3-Dehydroshikimate + H+ + Nicotinamide adenine dinucleotide phosphate - reduced ⇌ Nicotinamide adenine dinucleotide phosphate + Shikimate  (cytosol)
   Genes: CCC80462_1 or CCC80466_1

5. Shikimate kinase, EC 2.7.1.71
   ATP + Shikimate → ADP + H+ + Shikimate 5-phosphate  (cytosol)
   Genes: CCC79279_1

6. 3-phosphoshikimate 1-carboxyvinyltransferase, EC 2.5.1.19
   Phosphoenolpyruvate + Shikimate 5-phosphate ⇌ 5-O-(1-Carboxyvinyl)-3-phosphoshikimate + Phosphate  (cytosol)
   Genes: CCC79281_1

7. Chorismate synthase, EC 4.2.3.5
   5-O-(1-Carboxyvinyl)-3-phosphoshikimate → Chorismate + Phosphate  (cytosol)
   Genes: CCC79283_1

8. Anthranilate synthase, EC 4.1.3.27
   Chorismate + L-Glutamine → Anthranilate + L-Glutamate + H+ + Pyruvate  (cytosol)
   Genes: CCC77671_1 or CCC78958_1 or (CCC78957_1 and CCC78958_1)

9. Anthranilate phosphoribosyltransferase, EC 2.4.2.18
   Anthranilate + 5-Phospho-alpha-D-ribose 1-diphosphate → Diphosphate + N-(5-Phospho-D-ribosyl)anthranilate  (cytosol)
   Genes: CCC78958_1 or CCC78959_1

10. Phosphoribosylanthranilate isomerase (irreversible), EC 5.3.1.24
   N-(5-Phospho-D-ribosyl)anthranilate → 1-(2-Carboxyphenylamino)-1-deoxy-D-ribulose 5-phosphate  (cytosol)
   Genes: CCC78961_1

11. Indole-3-glycerol-phosphate synthase, EC 4.1.1.48
   1-(2-Carboxyphenylamino)-1-deoxy-D-ribulose 5-phosphate + H+ → C'-(3-Indolyl)-glycerol 3-phosphate + CO2 + H2O  (cytosol)
   Genes: CCC78960_1

12. Tryptophan synthase (indoleglycerol phosphate), EC 4.2.1.20
   C'-(3-Indolyl)-glycerol 3-phosphate + L-Serine → Glyceraldehyde 3-phosphate + H2O + L-Tryptophan  (cytosol)
   Genes: CCC78962_1 and CCC78963_1

13. Tryptophan synthase (indoleglycerol phosphate), EC 4.2.1.20
   C'-(3-Indolyl)-glycerol 3-phosphate → Glyceraldehyde 3-phosphate + Indole  (cytosol)
   Genes: CCC78963_1

14. Tryptophan synthase (indole), EC 4.2.1.20
   Indole + L-Serine → H2O + L-Tryptophan  (cytosol)
   Genes: CCC78962_1

15. Phenylalanine transaminase, EC 2.6.1.9
   2-Oxoglutarate + L-Phenylalanine ⇌ L-Glutamate + Phenylpyruvate  (cytosol)
   Genes: CCC78750_1 or CCC79707_1 or CCC79712_1 or CCC80232_1

16. Tyrosine transaminase, EC 2.6.1.1, 2.6.1.5, 2.6.1.57
   2-Oxoglutarate + L-Tyrosine ⇌ 3-(4-Hydroxyphenyl)pyruvate + L-Glutamate  (cytosol)
   Genes: CCC78750_1 or CCC79707_1 or CCC79712_1

17. Chorismate mutase, EC 5.4.99.5
   Chorismate → Prephenate  (cytosol)
   Genes: CCC78490_1

18. Prephenate dehydrogenase, EC 1.3.1.12
   Nicotinamide adenine dinucleotide + Prephenate → 3-(4-Hydroxyphenyl)pyruvate + CO2 + Nicotinamide adenine dinucleotide - reduced  (cytosol)
   Genes: CCC79280_1

19. Prephenate dehydratase, EC 4.2.1.91
   H+ + Prephenate → CO2 + H2O + Phenylpyruvate  (cytosol)

20. Quinate dehydrogenase, EC 1.1.1.282
   Nicotinamide adenine dinucleotide + Quinate ⇌ 3-Dehydroquinate + 2 H+ + Nicotinamide adenine dinucleotide - reduced  (cytosol)
   Genes: CCC80466_1

Genes: CCC78958_1, CCC78959_1, CCC77671_1, CCC78957_1, CCC78490_1, CCC79283_1, CCC78491_1, CCC80461_1, CCC78960_1, CCC78750_1, CCC79707_1, CCC79712_1, CCC80232_1, CCC79280_1, CCC78961_1, CCC79281_1, CCC80466_1, CCC80462_1, CCC79279_1, CCC78962_1, CCC78963_1